A KEGG organism pathway
Organism: Klebsiella pneumoniae subsp. pneumoniae ATCC 43816 KPPR1 (Prokaryotes > Bacteria > Enterobacteria > Klebsiella) (part 2 of 3)
The steps and any description are KEGG's general ones. This genome's genes are matched to them by orthology.

## Reaction sequence 18 (genes listed for only part of it)
2. 4-Methylbenzyl alcohol <=> p-Tolualdehyde. 4-Methylbenzyl alcohol + NAD+ <=> p-Tolualdehyde + NADH + H+ (R05282, EC 1.1.1.90). Catalysed by aryl-alcohol dehydrogenase: xylB (VK055_0533).
3. p-Tolualdehyde <=> Toluate. p-Tolualdehyde + NADP+ + H2O <=> Toluate + NADPH + H+ (R05289, EC 1.2.1.28). Catalysed by benzaldehyde dehydrogenase (NAD): VK055_0562.
4. New starting compound: o-Xylene <=> 2-Methylbenzyl alcohol. Reaction R05442. No gene is listed for this step.
5. 2-Methylbenzyl alcohol <=> 2-Methylbenzaldehyde. 2-Methylbenzyl alcohol + NAD+ <=> 2-Methylbenzaldehyde + NADH + H+ (R05348, EC 1.1.1.90). Catalysed by aryl-alcohol dehydrogenase: xylB.
6. 2-Methylbenzaldehyde <=> o-Toluate. 2-Methylbenzaldehyde + NADP+ + H2O <=> o-Toluate + NADPH + H+ (R05663, EC 1.2.1.28). Catalysed by benzaldehyde dehydrogenase (NAD): VK055_0562.
7. New starting compound: m-Xylene <=> 3-Methylbenzyl alcohol. Reaction R05443. No gene is listed for this step.
8. 3-Methylbenzyl alcohol <=> 3-Methylbenzaldehyde. 3-Methylbenzyl alcohol + NAD+ <=> 3-Methylbenzaldehyde + NADH + H+ (R05347, EC 1.1.1.90). Catalysed by aryl-alcohol dehydrogenase: xylB.
9. 3-Methylbenzaldehyde <=> m-Methylbenzoate. 3-Methylbenzaldehyde + NADP+ + H2O <=> m-Methylbenzoate + NADPH + H+ (R05664, EC 1.2.1.28). Catalysed by benzaldehyde dehydrogenase (NAD): VK055_0562.

## Reaction sequence 19 (genes listed for only part of it)
1. Oxaloacetate + Propanoyl-CoA <=> 2-Methylcitrate. Reaction R00931. No gene is listed for this step.
2. 2-Methylcitrate <=> 2-Methyl-trans-aconitate. Reaction R11263. No gene is listed for this step.
3. 2-Methyl-trans-aconitate <=> (Z)-But-2-ene-1,2,3-tricarboxylate. Reaction R11264. No gene is listed for this step.
4. (Z)-But-2-ene-1,2,3-tricarboxylate <=> (2S,3R)-3-Hydroxybutane-1,2,3-tricarboxylate. (2S,3R)-3-Hydroxybutane-1,2,3-tricarboxylate <=> (Z)-But-2-ene-1,2,3-tricarboxylate + H2O (R04425, EC 4.2.1.99). Catalysed by aconitate hydratase 2 / 2-methylisocitrate dehydratase: acnB; aconitate hydratase A / 2-methylisocitrate dehydratase: acnA.
5. (2S,3R)-3-Hydroxybutane-1,2,3-tricarboxylate <=> Succinate. (2S,3R)-3-Hydroxybutane-1,2,3-tricarboxylate <=> Pyruvate + Succinate (R00409, EC 4.1.3.30). Catalysed by isocitrate/methylisocitrate lyase: aceA (VK055_3078).
6. Succinate <=> Fumarate. Reaction R02164 (sdhA, sdhB, sdhC, sdhD, frdA, frdB, frdC, frdD), as in step 6 of reaction sequence 14.
7. Fumarate <=> (S)-Malate. Reaction R01082 (VK055_0329, fumA2, fumA, fumC), as in step 5 of reaction sequence 14.
8. (S)-Malate <=> Oxaloacetate. Reaction R00342 (mdh), as in step 2 of reaction sequence 13. Alternatively: (S)-Malate + Quinone <=> Oxaloacetate + Hydroquinone (R00361, EC 1.1.5.4). Catalysed by malate dehydrogenase (quinone): mqo (VK055_0948), mqo2 (VK055_4892).

## Reaction sequence 20 (genes listed for only part of it)
1. L-Aspartate <=> 4-Phospho-L-aspartate. ATP + L-Aspartate <=> ADP + 4-Phospho-L-aspartate (R00480, EC 2.7.2.4). Catalysed by aspartate kinase: VK055_3062; bifunctional aspartokinase / homoserine dehydrogenase 1: thrA (VK055_2572); bifunctional aspartokinase / homoserine dehydrogenase 2: metL (VK055_3241).
2. 4-Phospho-L-aspartate <=> L-Aspartate 4-semialdehyde. L-Aspartate 4-semialdehyde + Orthophosphate + NADP+ <=> 4-Phospho-L-aspartate + NADPH + H+ (R02291, EC 1.2.1.11). Catalysed by aspartate-semialdehyde dehydrogenase: asd (VK055_0716), asd2 (VK055_3672).
3. L-Aspartate 4-semialdehyde <=> L-2,4-Diaminobutanoate. L-Glutamate + L-Aspartate 4-semialdehyde <=> 2-Oxoglutarate + L-2,4-Diaminobutanoate (R06977, EC 2.6.1.76). Catalysed by diaminobutyrate-2-oxoglutarate transaminase: dat (VK055_0687).
4. L-2,4-Diaminobutanoate <=> N(gamma)-Acetyldiaminobutyrate. Reaction R06978. No gene is listed for this step.
5. N(gamma)-Acetyldiaminobutyrate <=> Ectoine. Reaction R06979. No gene is listed for this step.

## Reaction sequence 21 (genes listed for only part of it)
1. Toluene <=> Benzyl alcohol. Reaction R02550. No gene is listed for this step.
2. Benzyl alcohol <=> Benzaldehyde. Benzyl alcohol + NAD+ <=> Benzaldehyde + NADH + H+ (R01763, EC 1.1.1.90). Catalysed by aryl-alcohol dehydrogenase: xylB.
3. Benzaldehyde <=> Benzoate. Benzaldehyde + NAD+ + H2O <=> Benzoate + NADH + H+ (R01419, EC 1.2.1.28). Catalysed by benzaldehyde dehydrogenase (NAD): VK055_0562.

## Further reactions
- Acetyl-CoA <=> Malonyl-CoA. ATP + Acetyl-CoA + HCO3- <=> ADP + Orthophosphate + Malonyl-CoA (R00742, EC 6.4.1.2). Catalysed by acetyl-CoA carboxylase, biotin carboxylase subunit: accC (VK055_3811); acetyl-CoA carboxylase carboxyl transferase subunit alpha: accA (VK055_2367); acetyl-CoA carboxylase carboxyl transferase subunit beta: accD (VK055_4807); acetyl-CoA carboxylase biotin carboxyl carrier protein: accB (VK055_3812).
- 3-Hydroxypropionyl-CoA <=> Propenoyl-CoA. 3-Hydroxypropionyl-CoA <=> Propenoyl-CoA + H2O (R03045, EC 4.2.1.17). Catalysed by enoyl-CoA hydratase: VK055_1036; 3-hydroxyacyl-CoA dehydrogenase / enoyl-CoA hydratase / 3-hydroxybutyryl-CoA epimerase: fadJ; 3-hydroxyacyl-CoA dehydrogenase / enoyl-CoA hydratase / 3-hydroxybutyryl-CoA epimerase / enoyl-CoA isomerase: fadB.
- Propenoyl-CoA <=> Propanoyl-CoA. Propanoyl-CoA + NADP+ <=> Propenoyl-CoA + NADPH + H+ (R00919, EC 1.3.1.-). Catalysed by acrylyl-CoA reductase (NADPH): VK055_5135.
- 2-Hydroxymuconate <=> gamma-Oxalocrotonate (R03966, EC 5.3.2.6). Catalysed by 4-oxalocrotonate tautomerase: pptA (VK055_0588).
- 2-Hydroxy-5-methyl-cis,cis-muconate <=> 2-Oxo-5-methyl-cis-muconate (R05389, EC 5.3.2.6). Catalysed by 4-oxalocrotonate tautomerase: pptA.
- Oxaloacetate + Acetyl-CoA <=> Citrate. Citrate + CoA <=> Acetyl-CoA + H2O + Oxaloacetate (R00351, EC 2.3.3.1). Catalysed by citrate synthase: gltA (VK055_1802), gltA2 (VK055_2057).
- Isocitrate <=> Oxalosuccinate. Isocitrate + NADP+ <=> Oxalosuccinate + NADPH + H+ (R01899, EC 1.1.1.42). Catalysed by isocitrate dehydrogenase: icd.
- Oxalosuccinate <=> 2-Oxoglutarate. Oxalosuccinate <=> 2-Oxoglutarate + CO2 (R00268, EC 1.1.1.42). Catalysed by isocitrate dehydrogenase: icd.
- 2-Oxoglutarate <=> L-Glutamate. L-Glutamate + NADP+ + H2O <=> 2-Oxoglutarate + Ammonia + NADPH + H+ (R00248, EC 1.4.1.13, 1.4.1.3, 1.4.1.4). Catalysed by glutamate dehydrogenase (NAD(P)+): gdhA (VK055_1018); glutamate dehydrogenase (NADP+): VK055_1249; glutamate synthase (NADPH) large chain: VK055_3853; glutamate synthase (NADPH) small chain: gltD (VK055_3852).
- L-Lysine <=> D-Lysine (R00460, EC 5.1.1.10). Catalysed by amino-acid racemase: VK055_4271.
- Delta1-Piperideine-2-carboxylate <=> L-Pipecolate. L-Pipecolate + NADP+ <=> Delta1-Piperideine-2-carboxylate + NADPH + H+ (R02203, EC 1.5.1.21). Catalysed by delta1-piperideine-2-carboxylate reductase: dpkA (VK055_2646).
- 2-Oxoadipate <=> (R)-2-Hydroxyglutarate. 2-Oxoadipate + Oxygen <=> (R)-2-Hydroxyglutarate + CO2 (R13011, EC 1.13.11.93). Catalysed by 2-oxoadipate dioxygenase/decarboxylase: VK055_0531.
- (R)-2-Hydroxyglutarate <=> 2-Oxoglutarate (R13036, EC 1.1.-.-). Catalysed by (R)-2-hydroxyglutarate dehydrogenase: VK055_0300.
- Acetate <=> Acetyl-CoA. ATP + Acetate + CoA <=> AMP + Diphosphate + Acetyl-CoA (R00235, EC 6.2.1.1). Catalysed by acetyl-CoA synthetase: acs (VK055_2990).
- CO2 <=> Formate. CO2 + Hydrogen <=> Formate (R12754, EC 1.17.98.5). Catalysed by formate dehydrogenase (hydrogenase) / hydrogen-dependent carbon dioxide reductase: VK055_0372, VK055_2985, VK055_2986.
- 10-Formyltetrahydrofolate <=> 5,10-Methenyltetrahydrofolate. 5,10-Methenyltetrahydrofolate + H2O <=> 10-Formyltetrahydrofolate + H+ (R01655, EC 3.5.4.9). Catalysed by methylenetetrahydrofolate dehydrogenase (NADP+) / methenyltetrahydrofolate cyclohydrolase: folD (VK055_2063).
- 5,10-Methenyltetrahydrofolate <=> 5,10-Methylenetetrahydrofolate. 5,10-Methylenetetrahydrofolate + NADP+ <=> 5,10-Methenyltetrahydrofolate + NADPH (R01220, EC 1.5.1.5). Catalysed by methylenetetrahydrofolate dehydrogenase (NADP+) / methenyltetrahydrofolate cyclohydrolase: folD.
- 5,10-Methylenetetrahydrofolate <=> 5-Methyltetrahydrofolate. 5-Methyltetrahydrofolate + NAD+ <=> 5,10-Methylenetetrahydrofolate + NADH + H+ (R07168, EC 1.5.1.54). Catalysed by methylenetetrahydrofolate reductase (NADH): metF (VK055_3237).
- (2R)-3-Sulfolactate <=> 3-Sulfopyruvate. (2R)-3-Sulfolactate + NAD+ <=> 3-Sulfopyruvate + NADH + H+ (R07136, EC 1.1.1.37). Catalysed by malate dehydrogenase: mdh.
- D-Galactonate <=> 2-Dehydro-3-deoxy-D-galactonate. D-Galactonate <=> 2-Dehydro-3-deoxy-D-galactonate + H2O (R03033, EC 4.2.1.6). Catalysed by galactonate dehydratase: dgoD (VK055_3369).
- 3-Oxopropanoate <=> Acetyl-CoA. 3-Oxopropanoate + CoA + NAD+ <=> Acetyl-CoA + CO2 + NADH + H+ (R00705, EC 1.2.1.18, 1.2.1.27). Catalysed by malonate-semialdehyde dehydrogenase (acetylating) / methylmalonate-semialdehyde dehydrogenase: mmsA (VK055_2788).
- 3-Oxopropanoate <=> Acetyl-CoA. 3-Oxopropanoate + CoA + NADP+ <=> Acetyl-CoA + CO2 + NADPH + H+ (R00706, EC 1.2.1.18). Catalysed by malonate-semialdehyde dehydrogenase (acetylating) / methylmalonate-semialdehyde dehydrogenase: mmsA.
- D-Fructose 6-phosphate <=> D-Fructose 1,6-bisphosphate. ATP + D-Fructose 6-phosphate <=> ADP + D-Fructose 1,6-bisphosphate (R00756, EC 2.7.1.11). Catalysed by 6-phosphofructokinase 1: pfkA (VK055_3254); 6-phosphofructokinase 2: VK055_0273.
- 6-Phospho-D-gluconate <=> 2-Dehydro-3-deoxy-6-phospho-D-gluconate. 6-Phospho-D-gluconate <=> 2-Dehydro-3-deoxy-6-phospho-D-gluconate + H2O (R02036, EC 4.2.1.12). Catalysed by phosphogluconate dehydratase: edd (VK055_0082).
- Oxaloacetate <=> Phosphoenolpyruvate. ATP + Oxaloacetate <=> ADP + Phosphoenolpyruvate + CO2 (R00341, EC 4.1.1.49). Catalysed by phosphoenolpyruvate carboxykinase (ATP): pckA (VK055_0171), pckA2 (VK055_3698).
- (S)-Malate <=> Pyruvate + CO2. (S)-Malate + NADP+ <=> Pyruvate + CO2 + NADPH + H+ (R00216, EC 1.1.1.40). Catalysed by malate dehydrogenase (oxaloacetate-decarboxylating)(NADP+): VK055_4714.
- 3-(Methylthio)propanoate <=> 3-(Methylthio)propanoyl-CoA. ATP + 3-(Methylthio)propanoate + CoA <=> AMP + Diphosphate + 3-(Methylthio)propanoyl-CoA (R10820, EC 6.2.1.44). Catalysed by 3-(methylthio)propionyl---CoA ligase: VK055_1335.
- Nitrate <=> Nitrite. Nitrate + Hydroquinone <=> Nitrite + Quinone + H2O (R09497, EC 1.7.5.1). Catalysed by nitrate reductase / nitrite oxidoreductase, alpha subunit: VK055_0238, VK055_0603; nitrate reductase / nitrite oxidoreductase, beta subunit: narH, narH2; nitrate reductase gamma subunit: narI, narI2.
- Acetaldehyde <=> Acetate. Acetaldehyde + NADP+ + H2O <=> Acetate + NADPH + H+ (R00711, EC 1.2.1.-). Catalysed by aldehyde dehydrogenase: VK055_4528.
- Ethylene glycol <=> Glycolaldehyde. Ethylene glycol + NAD+ <=> Glycolaldehyde + NADH + H+ (R01781, EC 1.1.1.77). Catalysed by lactaldehyde reductase: fucO (VK055_4361).
- Glycolaldehyde <=> Glycolate. Glycolaldehyde + NAD+ + H2O <=> Glycolate + NADH + H+ (R01333, EC 1.2.1.21). Catalysed by lactaldehyde dehydrogenase / glycolaldehyde dehydrogenase: VK055_1007.
- Glycolate <=> Glyoxylate. Glycolate + NADP+ <=> Glyoxylate + NADPH + H+ (R00465, EC 1.1.1.79). Catalysed by glyoxylate/hydroxypyruvate/2-ketogluconate reductase: ghrB; glyoxylate/hydroxypyruvate reductase: VK055_1411, VK055_4542.
- Succinate + 2-Hydroxy-2,4-pentadienoate <=> 2-Hydroxy-6-oxonona-2,4-diene-1,9-dioate. 2-Hydroxy-2,4-pentadienoate + Succinate <=> 2-Hydroxy-6-oxonona-2,4-diene-1,9-dioate + H2O (R02603, EC 3.7.1.14). Catalysed by 2-hydroxy-6-oxonona-2,4-dienedioate hydrolase: mhpC.
- (S)-Malate <=> Glyoxylate. (S)-Malate + CoA <=> Acetyl-CoA + H2O + Glyoxylate (R00472, EC 2.3.3.9). Catalysed by malate synthase: aceB (VK055_3079).
- Pyruvate <=> Phosphoenolpyruvate. ATP + Pyruvate <=> ADP + Phosphoenolpyruvate (R00200, EC 2.7.1.40). Catalysed by pyruvate kinase: pyk (VK055_0078), pyk2 (VK055_0327).
- Phosphonoacetaldehyde <=> Acetaldehyde. Phosphonoacetaldehyde + H2O <=> Acetaldehyde + Orthophosphate (R00747, EC 3.11.1.1). Catalysed by phosphonoacetaldehyde hydrolase: phnX (VK055_3400).
- Pyruvate <=> Acetyl-CoA. Pyruvate + CoA + NAD+ <=> Acetyl-CoA + CO2 + NADH + H+ (R00209, EC 1.2.1.104). Catalysed by pyruvate dehydrogenase E1 component: aceE (VK055_2452); dihydrolipoyl dehydrogenase: lpdA (VK055_2296), lpdA2 (VK055_2450); pyruvate dehydrogenase E2 component (dihydrolipoyllysine-residue acetyltransferase): VK055_2295, aceF (VK055_2451).
- Pyruvate <=> Acetyl-CoA. Acetyl-CoA + Formate <=> CoA + Pyruvate (R00212, EC 2.3.1.54). Catalysed by formate C-acetyltransferase: pflB (VK055_0164), pflB2 (VK055_1553).
- Pyruvate + Succinate semialdehyde <=> 2,4-Dihydroxyhept-2-enedioate. Succinate semialdehyde + Pyruvate <=> 2,4-Dihydroxyhept-2-enedioate (R01647, EC 4.1.2.52). Catalysed by 4-hydroxy-2-oxoheptanedioate aldolase: hpaI (VK055_2656).
- Succinate semialdehyde <=> Succinate. Succinate semialdehyde + NAD+ + H2O <=> Succinate + NADH + H+ (R00713, EC 1.2.1.16, 1.2.1.24). Catalysed by succinate-semialdehyde dehydrogenase / glutarate-semialdehyde dehydrogenase: VK055_1465, VK055_2310, VK055_2667; succinate-semialdehyde dehydrogenase: VK055_0855.
- Succinate semialdehyde <=> Succinate. Succinate semialdehyde + NADP+ + H2O <=> Succinate + NADPH + H+ (R00714, EC 1.2.1.16, 1.2.1.79). Catalysed by succinate-semialdehyde dehydrogenase / glutarate-semialdehyde dehydrogenase: VK055_1465, VK055_2310, VK055_2667; succinate-semialdehyde dehydrogenase: VK055_0855.
- (S)-3-Hydroxybutanoyl-CoA <=> Acetoacetyl-CoA. (S)-3-Hydroxybutanoyl-CoA + NADP+ <=> Acetoacetyl-CoA + NADPH + H+ (R01976, EC 1.1.1.157). Catalysed by 3-hydroxybutyryl-CoA dehydrogenase: VK055_0412, paaC.
- 4-Methylcatechol <=> 3-Methyl-cis,cis-hexadienedioate. 4-Methylcatechol + Oxygen <=> 3-Methyl-cis,cis-hexadienedioate (R05299, EC 1.13.11.1). Catalysed by catechol 1,2-dioxygenase: catA.
- 3-Methyl-cis,cis-hexadienedioate <=> 3-Methylmuconolactone (R09229, EC 5.5.1.1). Catalysed by muconate cycloisomerase: catB.
- L-Glutamate <=> L-Glutamine. 2 L-Glutamate + NADP+ <=> L-Glutamine + 2-Oxoglutarate + NADPH + H+ (R00114, EC 1.4.1.13). Catalysed by glutamate synthase (NADPH) large chain: VK055_3853; glutamate synthase (NADPH) small chain: gltD.
- L-Glutamate <=> 2-Oxoglutarate. L-Glutamate + NAD+ + H2O <=> 2-Oxoglutarate + Ammonia + NADH + H+ (R00243, EC 1.4.1.3). Catalysed by glutamate dehydrogenase (NAD(P)+): gdhA.
- 2-Oxoglutarate <=> Succinyl-CoA. 2-Oxoglutarate + CoA + NAD+ <=> Succinyl-CoA + CO2 + NADH + H+ (R08549, EC 1.2.1.105). Catalysed by 2-oxoglutarate dehydrogenase E1 component: sucA (VK055_1796); dihydrolipoyl dehydrogenase: lpdA, lpdA2; 2-oxoglutarate dehydrogenase E2 component (dihydrolipoamide succinyltransferase): sucB (VK055_1795).
- 4-Aminobutanoate <=> Succinate semialdehyde. 4-Aminobutanoate + 2-Oxoglutarate <=> Succinate semialdehyde + L-Glutamate (R01648, EC 2.6.1.19). Catalysed by 4-aminobutyrate aminotransferase: gabT2 (VK055_3645); 4-aminobutyrate aminotransferase / (S)-3-amino-2-methylpropionate transaminase / 5-aminovalerate transaminase: gabT.
- L-Glutamate <=> L-Glutamyl-tRNA(Glu). tRNA(Glu) + L-Glutamate + ATP <=> L-Glutamyl-tRNA(Glu) + Diphosphate + AMP (R05578, EC 6.1.1.17). Catalysed by glutamyl-tRNA synthetase: gltX (VK055_4762).
- L-Glutamyl-tRNA(Glu) <=> (S)-4-Amino-5-oxopentanoate. L-Glutamyl-tRNA(Glu) + NADPH + H+ <=> (S)-4-Amino-5-oxopentanoate + tRNA(Glu) + NADP+ (R04109, EC 1.2.1.70). Catalysed by glutamyl-tRNA reductase: hemA (VK055_0215).
- (S)-4-Amino-5-oxopentanoate <=> 5-Aminolevulinate. 5-Aminolevulinate <=> (S)-4-Amino-5-oxopentanoate (R02272, EC 5.4.3.8). Catalysed by glutamate-1-semialdehyde 2,1-aminomutase: hemL (VK055_2396).
- 5-Aminolevulinate <=> Porphobilinogen. 2 5-Aminolevulinate <=> Porphobilinogen + 2 H2O (R00036, EC 4.2.1.24). Catalysed by porphobilinogen synthase: hemB (VK055_2240).
- Porphobilinogen <=> Hydroxymethylbilane. 4 Porphobilinogen + H2O <=> Hydroxymethylbilane + 4 Ammonia (R00084, EC 2.5.1.61). Catalysed by hydroxymethylbilane synthase: hemC (VK055_3171).
- Hydroxymethylbilane <=> Uroporphyrinogen III. Hydroxymethylbilane <=> Uroporphyrinogen III + H2O (R03165, EC 4.2.1.75). Catalysed by uroporphyrinogen-III synthase: VK055_3172.
- Uroporphyrinogen III <=> Precorrin 2. 2 S-Adenosyl-L-methionine + Uroporphyrinogen III <=> 2 S-Adenosyl-L-homocysteine + Precorrin 2 (R03194, EC 2.1.1.107). Catalysed by uroporphyrin-III C-methyltransferase / precorrin-2 dehydrogenase / sirohydrochlorin ferrochelatase: cysG2 (VK055_3716), cysG (VK055_4401); uroporphyrin-III C-methyltransferase: VK055_3173.
- Precorrin 2 <=> Sirohydrochlorin. Precorrin 2 + NAD+ <=> Sirohydrochlorin + NADH + H+ (R03947, EC 1.3.1.76). Catalysed by uroporphyrin-III C-methyltransferase / precorrin-2 dehydrogenase / sirohydrochlorin ferrochelatase: cysG2, cysG.
- Isocitrate <=> Glyoxylate. Isocitrate <=> Succinate + Glyoxylate (R00479, EC 4.1.3.1). Catalysed by isocitrate/methylisocitrate lyase: aceA.
- 3-Phospho-D-glycerate <=> 3-Phosphonooxypyruvate. 3-Phospho-D-glycerate + NAD+ <=> 3-Phosphonooxypyruvate + NADH + H+ (R01513, EC 1.1.1.95). Catalysed by D-3-phosphoglycerate dehydrogenase / 2-oxoglutarate reductase: gyaR (VK055_0864), VK055_1897, VK055_2302, serA (VK055_4135).
- Glycerone phosphate <=> Methylglyoxal. Glycerone phosphate <=> Methylglyoxal + Orthophosphate (R01016, EC 4.2.3.3). Catalysed by methylglyoxal synthase: mgsA (VK055_1494).
- D-Ribose 5-phosphate <=> 5-Phospho-alpha-D-ribose 1-diphosphate. ATP + D-Ribose 5-phosphate <=> AMP + 5-Phospho-alpha-D-ribose 1-diphosphate (R01049, EC 2.7.6.1). Catalysed by ribose-phosphate pyrophosphokinase: prsA (VK055_0212).
- Glutaconyl-1-CoA <=> Crotonoyl-CoA. Glutaconyl-1-CoA <=> Crotonoyl-CoA + CO2 (R03028, EC 1.3.8.6, 7.2.4.5). Catalysed by carboxybiotin decarboxylase: oadB (VK055_2545), oadB2 (VK055_3841).
- L-Serine <=> O-Acetyl-L-serine. L-Serine + Acetyl-CoA <=> O-Acetyl-L-serine + CoA (R00586, EC 2.3.1.30). Catalysed by serine O-acetyltransferase: cysE (VK055_3519).
- Hydrogen sulfide + O-Acetyl-L-serine <=> Acetate + L-Cysteine. O-Acetyl-L-serine + Hydrogen sulfide <=> L-Cysteine + Acetate (R00897, EC 2.5.1.47). Catalysed by cysteine synthase: VK055_2143, cysK (VK055_4750).
- L-Serine <=> 5,10-Methylenetetrahydromethanopterin. L-Serine + 5,6,7,8-Tetrahydromethanopterin <=> 5,10-Methylenetetrahydromethanopterin + Glycine + H2O (R09099, EC 2.1.2.1). Catalysed by glycine hydroxymethyltransferase: glyA.
- 2-Phospho-D-glycerate <=> 3-Phospho-D-glycerate (R01518, EC 5.4.2.11, 5.4.2.12). Catalysed by 2,3-bisphosphoglycerate-dependent phosphoglycerate mutase: gpmA (VK055_1767); 2,3-bisphosphoglycerate-independent phosphoglycerate mutase: gpmI (VK055_3514); 2,3-bisphosphoglycerate-dependent phosphoglycerate mutase: ytjC (VK055_2580).
- alpha-D-Glucose 6-phosphate <=> beta-D-Fructose 6-phosphate (R02740, EC 5.3.1.9). Catalysed by glucose-6-phosphate isomerase: VK055_3061.
- Toluate <=> cis-1,2-Dihydroxy-4-methylcyclohexa-3,5-diene-1-carboxylate. Toluate + Oxygen + NADPH + H+ <=> cis-1,2-Dihydroxy-4-methylcyclohexa-3,5-diene-1-carboxylate + NADP+ (R05291, EC 1.14.12.-). Catalysed by benzoate/toluate 1,2-dioxygenase subunit alpha: cbdA; benzoate/toluate 1,2-dioxygenase subunit beta: benB; benzoate/toluate 1,2-dioxygenase reductase component: benC.
- cis-1,2-Dihydroxy-4-methylcyclohexa-3,5-diene-1-carboxylate <=> 4-Methylcatechol. cis-1,2-Dihydroxy-4-methylcyclohexa-3,5-diene-1-carboxylate + NADP+ <=> 4-Methylcatechol + CO2 + NADPH + H+ (R05293, EC 1.3.1.67). Catalysed by dihydroxycyclohexadiene carboxylate dehydrogenase: VK055_0615.
- 4-Hydroxybenzoate <=> Phenol. 4-Hydroxybenzoate <=> Phenol + CO2 (R01238, EC 4.1.1.61). Catalysed by vanillate/4-hydroxybenzoate decarboxylase subunit C: bsdC (VK055_4419); flavin prenyltransferase: ubiX (VK055_4167), bsdB (VK055_4418), ubiX2 (VK055_4812); vanillate/4-hydroxybenzoate decarboxylase subunit D: bsdD (VK055_4420).
- 3,4-Dihydroxybenzoate <=> 3-Carboxy-cis,cis-muconate. 3,4-Dihydroxybenzoate + Oxygen <=> 3-Carboxy-cis,cis-muconate (R01631, EC 1.13.11.3). Catalysed by protocatechuate 3,4-dioxygenase, alpha subunit: pcaG (VK055_0529); protocatechuate 3,4-dioxygenase, beta subunit: pcaH (VK055_0530).
- Formate <=> CO2. Formate + NAD+ <=> H+ + CO2 + NADH (R00519, EC 1.17.1.9). Catalysed by formate dehydrogenase major subunit: VK055_3281, VK055_3282; formate dehydrogenase iron-sulfur subunit: fdxH (VK055_3283); formate dehydrogenase subunit gamma: VK055_3284.
- 4-Hydroxybenzoate <=> 3,4-Dihydroxybenzoate. 4-Hydroxybenzoate + Oxygen + NADPH + H+ <=> 3,4-Dihydroxybenzoate + NADP+ + H2O (R01298, EC 1.14.13.2). Catalysed by p-hydroxybenzoate 3-monooxygenase: pobA (VK055_2617).
- Benzoate <=> (1R,6S)-1,6-Dihydroxycyclohexa-2,4-diene-1-carboxylate. Benzoate + NADPH + H+ + Oxygen <=> (1R,6S)-1,6-Dihydroxycyclohexa-2,4-diene-1-carboxylate + NADP+ (R05622, EC 1.14.12.10). Catalysed by benzoate/toluate 1,2-dioxygenase subunit alpha: cbdA; benzoate/toluate 1,2-dioxygenase subunit beta: benB; benzoate/toluate 1,2-dioxygenase reductase component: benC.
- S-(Hydroxymethyl)glutathione <=> S-Formylglutathione. S-(Hydroxymethyl)glutathione + NAD+ <=> S-Formylglutathione + NADH + H+ (R06983, EC 1.1.1.284). Catalysed by S-(hydroxymethyl)glutathione dehydrogenase / alcohol dehydrogenase: VK055_0526.
- S-Formylglutathione <=> Formate. S-Formylglutathione + H2O <=> Formate + Glutathione (R00527, EC 3.1.2.12). Catalysed by S-formylglutathione hydrolase: fghA (VK055_4931).
- 3-Hydroxybenzaldehyde <=> 3-Hydroxybenzoate. 3-Hydroxybenzaldehyde + NAD+ + H2O <=> 3-Hydroxybenzoate + NADH + H+ (R07667, EC 1.2.1.28). Catalysed by benzaldehyde dehydrogenase (NAD): VK055_0562.
- 4-Hydroxybenzaldehyde <=> 4-Hydroxybenzoate. 4-Hydroxybenzaldehyde + NAD+ + H2O <=> 4-Hydroxybenzoate + NADH + H+ (R01293, EC 1.2.1.28). Catalysed by benzaldehyde dehydrogenase (NAD): VK055_0562.
- D-Gluconic acid <=> 6-Phospho-D-gluconate. ATP + D-Gluconic acid <=> ADP + 6-Phospho-D-gluconate (R01737, EC 2.7.1.12). Catalysed by gluconokinase: gntK (VK055_3669).
- D-Gluconic acid <=> 2-Keto-D-gluconic acid. D-Gluconic acid + NADP+ <=> 2-Keto-D-gluconic acid + NADPH + H+ (R01739, EC 1.1.1.215). Catalysed by glyoxylate/hydroxypyruvate/2-ketogluconate reductase: ghrB.
- D-Gluconic acid <=> 2-Keto-D-gluconic acid. D-Gluconic acid + FAD <=> 2-Keto-D-gluconic acid + FADH2 (R01741, EC 1.1.99.3). Catalysed by gluconate 2-dehydrogenase alpha chain: VK055_0391; gluconate 2-dehydrogenase gamma chain: VK055_0390; gluconate 2-dehydrogenase (acceptor) , cytochrome c subunit: VK055_0392.
- 2-Dehydro-3-deoxy-D-gluconate <=> (4S)-4,6-Dihydroxy-2,5-dioxohexanoate. 2-Dehydro-3-deoxy-D-gluconate + NAD+ <=> (4S)-4,6-Dihydroxy-2,5-dioxohexanoate + NADH + H+ (R01542, EC 1.1.1.127). Catalysed by 2-dehydro-3-deoxy-D-gluconate 5-dehydrogenase: kduD (VK055_1217), kduD2 (VK055_4258).
- L-Aspartate 4-semialdehyde <=> (2S,4S)-4-Hydroxy-2,3,4,5-tetrahydrodipicolinate. L-Aspartate 4-semialdehyde + Pyruvate <=> (2S,4S)-4-Hydroxy-2,3,4,5-tetrahydrodipicolinate + H2O (R10147, EC 4.3.3.7). Catalysed by 4-hydroxy-tetrahydrodipicolinate synthase: dapA2 (VK055_0038), VK055_0863, dapA (VK055_4699).
- L-2,4-Diaminobutanoate <=> 1,3-Diaminopropane. L-2,4-Diaminobutanoate <=> 1,3-Diaminopropane + CO2 (R07650, EC 4.1.1.86). Catalysed by L-2,4-diaminobutyrate decarboxylase: ddc (VK055_0686).
- 2-Oxohept-3-enedioate <=> 2,4-Dihydroxyhept-2-enedioate. 2-Oxohept-3-enedioate + H2O <=> 2,4-Dihydroxyhept-2-enedioate (R04132, EC 4.2.1.-). Catalysed by 2-oxo-hept-3-ene-1,7-dioate hydratase: hpaH (VK055_2655).
- 3-Hydroxypimeloyl-CoA <=> 3-Oxopimeloyl-CoA. 3-Hydroxypimeloyl-CoA + NAD+ <=> 3-Oxopimeloyl-CoA + NADH + H+ (R05305, EC 1.1.1.35). Catalysed by 3-hydroxyacyl-CoA dehydrogenase / enoyl-CoA hydratase / 3-hydroxybutyryl-CoA epimerase: fadJ; 3-hydroxyacyl-CoA dehydrogenase / enoyl-CoA hydratase / 3-hydroxybutyryl-CoA epimerase / enoyl-CoA isomerase: fadB.
- 3-Oxopimeloyl-CoA <=> Glutaryl-CoA. 3-Oxopimeloyl-CoA + CoA <=> Glutaryl-CoA + Acetyl-CoA (R05586, EC 2.3.1.16). Catalysed by acetyl-CoA acyltransferase: fadA, fadI.
- 5-Hydroxyisourate <=> 5-Hydroxy-2-oxo-4-ureido-2,5-dihydro-1H-imidazole-5-carboxylate. 5-Hydroxyisourate + H2O <=> 5-Hydroxy-2-oxo-4-ureido-2,5-dihydro-1H-imidazole-5-carboxylate (R06601, EC 3.5.2.17). Catalysed by 5-hydroxyisourate hydrolase: uraH (VK055_0821), uraH2 (VK055_2060).
- 5-Hydroxy-2-oxo-4-ureido-2,5-dihydro-1H-imidazole-5-carboxylate <=> (S)-Allantoin. 5-Hydroxy-2-oxo-4-ureido-2,5-dihydro-1H-imidazole-5-carboxylate <=> (S)-Allantoin + CO2 (R06604, EC 4.1.1.97). Catalysed by 2-oxo-4-hydroxy-4-carboxy-5-ureidoimidazoline decarboxylase: VK055_0822.
- (S)-Allantoin <=> Allantoate. (S)-Allantoin + H2O <=> Allantoate (R02425, EC 3.5.2.5). Catalysed by allantoinase: VK055_0702.
- Urea <=> HCO3- + Ammonia. Urea + 2 H2O <=> HCO3- + 2 Ammonia (R13420, EC 3.5.1.5). Catalysed by urease subunit alpha: ureC (VK055_4003), ureC2 (VK055_4194); urease subunit beta: ureB (VK055_4004), ureB2 (VK055_4195); urease subunit gamma: ureA (VK055_4005).
- Ammonia <=> L-Glutamine. ATP + L-Glutamate + Ammonia <=> ADP + Orthophosphate + L-Glutamine (R00253, EC 6.3.1.2). Catalysed by glutamine synthetase: glnA (VK055_3295).
- Allantoate <=> (S)-Ureidoglycine. Allantoate + H2O <=> (S)-Ureidoglycine + Ammonia + CO2 (R02423, EC 3.5.3.9). Catalysed by allantoate deiminase: VK055_0728.
- (S)-Allantoin <=> (R)(-)-Allantoin (R03925, EC 5.1.99.3). Catalysed by allantoin racemase: VK055_0700.
- Urate <=> 5-Hydroxyisourate. Urate + NADH + H+ + Oxygen <=> 5-Hydroxyisourate + NAD+ + H2O (R09514, EC 1.14.13.113). Catalysed by FAD-dependent urate hydroxylase: VK055_0825.
- Dimethyl sulfide <=> Dimethyl sulfoxide. Dimethyl sulfide + Menaquinone + H2O <=> Dimethyl sulfoxide + Menaquinol (R09501, EC 1.8.5.3). Catalysed by anaerobic dimethyl sulfoxide reductase subunit A: dmsA2 (VK055_1559); anaerobic dimethyl sulfoxide reductase subunit B: dmsB (VK055_0921), dmsB2 (VK055_1558); anaerobic dimethyl sulfoxide reductase subunit C: VK055_1557.
- 3'-Phosphoadenylyl sulfate <=> Adenylyl sulfate. 3'-Phosphoadenylyl sulfate + H2O <=> Adenylyl sulfate + Orthophosphate (R00508, EC 3.1.3.7). Catalysed by 3'(2'), 5'-bisphosphate nucleotidase: cysQ (VK055_2855).
- O-Succinyl-L-homoserine + Hydrogen sulfide <=> L-Homocysteine + Succinate (R01288, EC 2.5.1.48). Catalysed by cystathionine gamma-synthase: metB (VK055_3243).
- 3-Oxoadipate <=> 3-Oxoadipyl-CoA. Succinyl-CoA + 3-Oxoadipate <=> Succinate + 3-Oxoadipyl-CoA (R02990, EC 2.8.3.6). Catalysed by 3-oxoadipate CoA-transferase, alpha subunit: pcaI (VK055_0965); 3-oxoadipate CoA-transferase, beta subunit: catJ (VK055_0964).
- Thiosulfate <=> Sulfite. Thiosulfate + Cyanide ion <=> Sulfite + Thiocyanate (R01931, EC 2.8.1.1). Catalysed by thiosulfate/3-mercaptopyruvate sulfurtransferase: sseA (VK055_4649); thiosulfate sulfurtransferase: glpE (VK055_3680).
- Parapyruvate <=> Pyruvate. Parapyruvate <=> 2 Pyruvate (R00008, EC 4.1.3.17). Catalysed by 4-hydroxy-4-methyl-2-oxoglutarate aldolase: ligK (VK055_3417).
- D-Glucose 1-phosphate <=> UDP-glucose. UTP + D-Glucose 1-phosphate <=> Diphosphate + UDP-glucose (R00289, EC 2.7.7.9). Catalysed by UTP--glucose-1-phosphate uridylyltransferase: galU (VK055_0250), galF (VK055_5012).
- UDP-glucose <=> UDP-glucuronate. UDP-glucose + H2O + 2 NAD+ <=> UDP-glucuronate + 2 NADH + 2 H+ (R00286, EC 1.1.1.22). Catalysed by UDPglucose 6-dehydrogenase: ugd (VK055_5029).
- 4-Carboxy-4-hydroxy-2-oxoadipate <=> Pyruvate + Oxaloacetate. 4-Carboxy-4-hydroxy-2-oxoadipate <=> Oxaloacetate + Pyruvate (R00350, EC 4.1.3.17). Catalysed by 4-hydroxy-4-methyl-2-oxoglutarate aldolase: ligK.
- O-Phospho-L-serine <=> L-Serine. O-Phospho-L-serine + H2O <=> L-Serine + Orthophosphate (R00582, EC 3.1.3.3). Catalysed by phosphoserine phosphatase: serB (VK055_2588).
- (R)-Lactate <=> Pyruvate. (R)-Lactate + NAD+ <=> Pyruvate + NADH + H+ (R00704, EC 1.1.1.28). Catalysed by D-lactate dehydrogenase (quinone): VK055_4953; D-lactate dehydrogenase: VK055_1052.

Name of this pathway: Microbial metabolism in diverse environments - Klebsiella pneumoniae subsp. pneumoniae ATCC 43816 KPPR1
KEGG pathway kpt01120
